Transport, extracellular in an organism or community that the file does not name
Subsystem of CHCC5614 (Chrats-Melkonian/mi_cheese), a genome-scale metabolic model of an organism or community that the file does not name. It holds 34 reactions and 27 genes.
The model file names no subsystems; reactions are grouped by the subsystem or pathway that their identifiers have in BiGG, VMH, KEGG or MetaCyc, so a group may be only a fragment of its pathway.

- 4-Aminobutanoate [extracellular space] + H+ [extracellular space] <-> 4-Aminobutanoate [cytosol] + H+ [cytosol]. 4 aminobutyrate reversible transport in via proton symport, encoded by CHCC5614_ID_19_89.
- Acetaldehyde [extracellular space] <-> Acetaldehyde [cytosol]. Acetaldehyde reversible transport, spontaneous (no gene).
- Phosphoenolpyruvate [cytosol] + N-Acetyl-D-mannosamine [extracellular space] -> N-Acetyl-D-mannosamine 6-phosphate [cytosol] + Pyruvate [cytosol]. N-acetyl-D-mannosamine transport via PTS, encoded by CHCC5614_ID_4_5 and CHCC5614_ID_4_6 and CHCC5614_ID_4_7.
- L-Alanine [extracellular space] + H+ [extracellular space] <-> L-Alanine [cytosol] + H+ [cytosol]. L alanine reversible transport via proton symport, encoded by CHCC5614_ID_13_122.
- L-Arginine [extracellular space] + H+ [extracellular space] -> L-Arginine [cytosol] + H+ [cytosol]. L arganine reversible transport via proton symport, encoded by CHCC5614_ID_34_7 or CHCC5614_ID_55_4.
- Butyrate (n-C4:0) [extracellular space] + H+ [extracellular space] <-> Butyrate (n-C4:0) [cytosol] + H+ [cytosol]. Butyrate transport via proton symport, reversible, no gene assigned.
- Choline [extracellular space] + H+ [extracellular space] <-> Choline [cytosol] + H+ [cytosol]. Choline transport via proton symport, no gene assigned.
- Succinate [cytosol] + Citrate [extracellular space] -> Citrate [cytosol] + Succinate [extracellular space]. Citrate transport via succinate antiport, no gene assigned.
- CO2 [extracellular space] <-> CO2 [cytosol]. CO2 transporter via diffusion, spontaneous (no gene).
- H+ [extracellular space] + D-Lactate [extracellular space] <-> H+ [cytosol] + D-Lactate [cytosol]. D lactate transport via proton symport, no gene assigned.
- ATP [cytosol] + H2O [cytosol] + Deoxyribose [extracellular space] -> ADP [cytosol] + H+ [cytosol] + Phosphate [cytosol] + Deoxyribose [cytosol]. Deoxyribose transport via ABC system, encoded by CHCC5614_ID_28_32 and CHCC5614_ID_28_33 and CHCC5614_ID_28_34 and CHCC5614_ID_28_35.
- Ethanolamine [extracellular space] <-> Ethanolamine [cytosol]. Ethanolamine transport via diffusion  extracellular, encoded by CHCC5614_ID_33_18.
- Phosphoenolpyruvate [cytosol] + D-Fructose [extracellular space] -> D-Fructose 6-phosphate [cytosol] + Pyruvate [cytosol]. Fructose transport via PEP:Pyr PTS (f6p generating), encoded by CHCC5614_ID_4_5 and CHCC5614_ID_4_6 and CHCC5614_ID_4_7.
- D-Glyceraldehyde [extracellular space] <-> D-Glyceraldehyde [cytosol]. Glyceraldehyde facilitated diffusion, encoded by CHCC5614_ID_5_43.
- Glycolate [extracellular space] + H+ [extracellular space] <-> Glycolate [cytosol] + H+ [cytosol]. Glycolate transport via proton symport, reversible, no gene assigned.
- Glycerol [cytosol] <-> Glycerol [extracellular space]. Glycerol transport via channel, encoded by CHCC5614_ID_26_70 or CHCC5614_ID_5_43.
- Glycine [extracellular space] + H+ [extracellular space] <-> Glycine [cytosol] + H+ [cytosol]. Glycine reversible transport via proton symport, encoded by CHCC5614_ID_13_122.
- Guanine [extracellular space] + H+ [extracellular space] -> Guanine [cytosol] + H+ [cytosol]. Guanine reversible transport via proton symport, encoded by CHCC5614_ID_3_20.
- H2O [extracellular space] <-> H2O [cytosol]. H2O transport via diffusion, spontaneous (no gene).
- Hydrogen sulfide [extracellular space] <-> Hydrogen sulfide [cytosol]. H2St, spontaneous (no gene).
- H+ [extracellular space] + Hypoxanthine [extracellular space] -> H+ [cytosol] + Hypoxanthine [cytosol]. Hypoxanthine reversible transport via proton symport, encoded by CHCC5614_ID_3_20.
- H+ [extracellular space] + Potassium [extracellular space] -> H+ [cytosol] + Potassium [cytosol]. Potassium reversible transport  via proton symport, encoded by CHCC5614_ID_1_25 or CHCC5614_ID_97_4 or CHCC5614_ID_97_5.
- H+ [extracellular space] + L-Lysine [extracellular space] -> H+ [cytosol] + L-Lysine [cytosol]. L lysine reversible transport via proton symport, encoded by CHCC5614_ID_13_111 or CHCC5614_ID_25_16.
- H+ [extracellular space] + Melibiose [extracellular space] -> H+ [cytosol] + Melibiose [cytosol]. Melibiose transport in via symport, encoded by CHCC5614_ID_29_59.
- Sodium [cytosol] + H+ [extracellular space] -> H+ [cytosol] + Sodium [extracellular space]. Sodium proton antiporter  HNA is 11, encoded by CHCC5614_ID_13_98.
- 2 Sodium [cytosol] + 3 H+ [extracellular space] -> 3 H+ [cytosol] + 2 Sodium [extracellular space]. Sodium proton antiporter (H:NA is 1.5), encoded by CHCC5614_ID_13_98.
- Ammonium [extracellular space] <-> Ammonium [cytosol]. Ammonia reversible transport, encoded by CHCC5614_ID_41_11 (can also be spontaneous).
- NMN [extracellular space] -> NMN [cytosol]. NMN permease, encoded by CHCC5614_ID_27_3.
- O2 [extracellular space] <-> O2 [cytosol]. O2 transport  diffusion, spontaneous (no gene).
- H+ [extracellular space] + L-Proline [extracellular space] <-> H+ [cytosol] + L-Proline [cytosol]. L proline reversible transport via proton symport, encoded by CHCC5614_ID_27_35.
- Spermidine [cytosol] + H+ [extracellular space] -> H+ [cytosol] + Spermidine [extracellular space]. Spermidine transport out via proton antiport, encoded by CHCC5614_ID_35_26.
- H+ [extracellular space] + Thiamin [extracellular space] -> H+ [cytosol] + Thiamin [cytosol]. Thiamine transport in via proton symport, no gene assigned.
- Urea [extracellular space] <-> Urea [cytosol]. Urea transport via facilitate diffusion, encoded by CHCC5614_ID_5_43.
- Xanthine [extracellular space] <-> Xanthine [cytosol]. Xanthine reversible transport, encoded by CHCC5614_ID_23_83.